AGORA2 Salmonella enterica subsp enterica serovar Agona str 72 A 52: Pyrimidine synthesis
Organism: Salmonella enterica subsp enterica serovar Agona str 72 A 52
23 reactions and 21 genes.

1. Carbamoyl-Phosphate Synthase (Glutamine-Hydrolysing), EC 6.3.5.5
   2 ATP + L-glutamine + H2O + Bicarbonate => 2 ADP + Carbamoyl phosphate + L-glutamate + 2 H+ + phosphate  (cytosol)
   Genes: 1265674.3.551_4.peg or 1265674.3.552_1.peg
   Rhea 18636; KEGG R00575; MetaNetX MNXR96485

2. aspartate carbamoyltransferase, EC 2.1.3.2
   L-aspartate + Carbamoyl phosphate => N-Carbamoyl-L-aspartate + H+ + phosphate  (cytosol)
   Genes: 1265674.3.2202_5.peg
   Rhea 20016; KEGG R01397; MetaNetX MNXR96080

3. Dihydroorotase, EC 3.5.2.3
   (S)-dihydroorotate + H2O <=> N-Carbamoyl-L-aspartate + H+  (cytosol)
   Genes: 1265674.3.4618_6.peg
   Rhea 24299; KEGG R01993; MetaNetX MNXR97428

4. CTP Synthase (Glutamine), EC 6.3.4.2
   ATP + L-glutamine + H2O + UTP => ADP + CTP + L-glutamate + 2 H+ + phosphate  (cytosol)
   Genes: 1265674.3.254_19.peg
   Rhea 26429; KEGG R00573; MetaNetX MNXR96945

5. dihydoorotic acid dehydrogenase (quinone8), EC 1.3.5.2
   (S)-dihydroorotate + Ubiquinone-8 => Orotate + Ubiquinol-8  (cytosol)
   Genes: 1265674.3.2305_12.peg
   MetaNetX MNXR68704

6. Orotidine-5-phosphate pyrophosphate phosphoribosyltransferase, EC 2.4.2.10
   Orotate + 5-Phospho-alpha-D-ribose 1-diphosphate => Orotidine 5-phosphate + Diphosphate  (cytosol)
   Genes: 1265674.3.3328_13.peg
   MetaNetX MNXR69599

7. Orotidine-5-Phosphate Decarboxylase, EC 4.1.1.23
   H+ + Orotidine 5-phosphate => CO2 + UMP  (cytosol)
   Genes: 1265674.3.1612_14.peg
   Rhea 11599; KEGG R00965; MetaNetX MNXR102190

8. dihydroorotic acid (menaquinone-8), EC 1.3.5.2
   (S)-dihydroorotate + Menaquinone 8 => Menaquinol 8 + Orotate  (cytosol)
   Genes: 1265674.3.2305_12.peg
   MetaNetX MNXR26702

9. Uridine Kinase (ATP:Uridine), EC 2.7.1.213, 2.7.1.48
   ATP + Uridine => ADP + H+ + UMP  (cytosol)
   Genes: SA72_RS12785 or WP_000132082.1 or (WP_010835173.1 or SA72_RS08095)
   KEGG R00964; MetaNetX MNXR105162

10. cytidine kinase (dCTP:Cytidine), EC 2.7.1.48
   Cytidine + dCTP => CMP + dCDP + H+  (cytosol)
   Genes: SA72_RS12785 or (SA72_RS08095 or WP_010835173.1)
   MetaNetX MNXR73903

11. cytidine kinase (dUTP:Cytidine), EC 2.7.1.48
   Cytidine + dUTP => CMP + dUDP + H+  (cytosol)
   Genes: SA72_RS12785 or (SA72_RS08095 or WP_010835173.1)
   MetaNetX MNXR73904

12. cytidine kinase (dATP:Cytidine), EC 2.7.1.48
   Cytidine + dATP => CMP + dADP + H+  (cytosol)
   Genes: SA72_RS12785 or (WP_010835173.1 or SA72_RS08095)
   MetaNetX MNXR59265

13. cytidine kinase (dGTP:Cytidine), EC 2.7.1.48
   Cytidine + dGTP => CMP + dGDP + H+  (cytosol)
   Genes: SA72_RS12785 or (WP_010835173.1 or SA72_RS08095)
   MetaNetX MNXR73843

14. cytidine kinase (dTTP:Cytidine), EC 2.7.1.48
   Cytidine + dTTP => CMP + dTDP + H+  (cytosol)
   Genes: SA72_RS12785 or (WP_010835173.1 or SA72_RS08095)
   MetaNetX MNXR73844

15. uridine kinase (GTP:Uridine), EC 2.7.1.48
   GTP + Uridine => GDP + H+ + UMP  (cytosol)
   Genes: SA72_RS12785 or WP_000132082.1 or (WP_010835173.1 or SA72_RS08095)
   KEGG R00968; MetaNetX MNXR105163

16. uridine kinase (ITP:Uridine), EC 2.7.1.48
   ITP(3-) + Uridine => H+ + IDP(3-) + UMP  (cytosol)
   Genes: SA72_RS12785 or WP_000132082.1 or (WP_010835173.1 or SA72_RS08095)
   KEGG R00970; MetaNetX MNXR105164

17. uridine kinase (UTP:Uridine), EC 2.7.1.48
   Uridine + UTP => H+ + UDP + UMP  (cytosol)
   Genes: SA72_RS12785 or (WP_010835173.1 or SA72_RS08095)
   MetaNetX MNXR73712

18. uridine kinase (dCTP:Uridine), EC 2.7.1.48
   dCTP + Uridine => dCDP + H+ + UMP  (cytosol)
   Genes: SA72_RS12785 or (WP_010835173.1 or SA72_RS08095)
   MetaNetX MNXR73895

19. uridine kinase (dUTP:Uridine), EC 2.7.1.48
   dUTP + Uridine => dUDP + H+ + UMP  (cytosol)
   Genes: SA72_RS12785 or (SA72_RS08095 or WP_010835173.1)
   MetaNetX MNXR73896

20. uridine kinase (dATP:Uridine), EC 2.7.1.48
   dATP + Uridine => dADP + H+ + UMP  (cytosol)
   Genes: SA72_RS12785 or (WP_010835173.1 or SA72_RS08095)
   MetaNetX MNXR59266

21. uridine kinase (dGTP:Uridine), EC 2.7.1.48
   dGTP + Uridine => dGDP + H+ + UMP  (cytosol)
   Genes: SA72_RS12785 or (WP_010835173.1 or SA72_RS08095)
   MetaNetX MNXR73814

22. uridine kinase (dTTP:Uridine), EC 2.7.1.48
   dTTP + Uridine => dTDP + H+ + UMP  (cytosol)
   Genes: SA72_RS12785 or (WP_010835173.1 or SA72_RS08095)
   MetaNetX MNXR73845

23. yUMP synthetase, EC 4.2.1.70
   alpha-D-Ribose 5-phosphate + uracil <=> H2O + Pseudouridine 5-phosphate  (cytosol)
   Genes: (SA72_RS17830 and SA72_RS10710) or (SA72_RS25255 and SA72_RS27455 and SA72_RS13950 and SA72_RS09375 and (WP_000079130.1 or SA72_RS13420) and SA72_RS17445)
   MetaNetX MNXR70083

Genes: 1265674.3.2202_5.peg, 1265674.3.551_4.peg, 1265674.3.552_1.peg, 1265674.3.254_19.peg, 1265674.3.2305_12.peg, 1265674.3.4618_6.peg, 1265674.3.1612_14.peg, 1265674.3.3328_13.peg, SA72_RS12785, WP_000132082.1, WP_010835173.1, SA72_RS08095, SA72_RS17830, SA72_RS10710, SA72_RS25255, SA72_RS27455, SA72_RS13950, SA72_RS09375, WP_000079130.1, SA72_RS13420, SA72_RS17445